1965639.0 (lanl/friendlyNets): Starch and sucrose metabolism
Organism: Gemmiger sp. An50
10 reactions and 24 genes.
The model file names no subsystems; reactions are grouped by the subsystem or pathway that their identifiers have in BiGG, VMH, KEGG or MetaCyc, so a group may be only a fragment of its pathway.

- TRHL + Phosphate <=> beta-D-Glucose 1-phosphate + D-Glucose in the cytosol. alpha,alpha-Trehalose:orthophosphate beta-D-glucosyltransferase (EC 2.4.1.64), encoded by WP_275539294.1 and WP_275539294.1.
- Maltose + Maltotetraose <=> D-Glucose + Maltopentaose in the cytosol. Amylomaltase (maltotetraose) (EC 2.4.1.25, 2.4.1.8, 3.2.1.20), encoded by WP_087180241.1 or WP_242962365.1 or WP_087180915.1.
- Phosphate + Maltose <=> D-Glucose + beta-D-Glucose 1-phosphate in the cytosol. Maltose:phosphate 1-beta-D-glucosyltransferase (EC 2.4.1.8), encoded by WP_087179866.1 or WP_087180242.1 or WP_275539294.1.
- Maltose + Maltopentaose <=> Maltohexaose + D-Glucose in the cytosol. Amylomaltase (maltopentaose) (EC 2.4.1.25, 2.4.1.8, 3.2.1.20), encoded by WP_087180241.1 or WP_242962365.1 or WP_087180915.1.
- Trehalose 6-phosphate + H2O <=> D-glucose-6-phosphate + D-Glucose in the cytosol. alpha,alpha-Trehalose-6-phosphate phosphoglucohydrolase (EC 3.2.1.122, 3.2.1.93), encoded by WP_087181014.1 or WP_087182657.1 or WP_087180238.1.
- Amylotriose + Maltose <=> D-Glucose + Maltotetraose in the cytosol. Amylomaltase (maltotriose) (EC 2.4.1.25, 2.4.1.8, 3.2.1.20), encoded by WP_087180241.1 or WP_242962365.1 or WP_087180915.1.
- beta-D-Glucose 1-phosphate <=> beta-D-Glucose 6-phosphate in the cytosol. beta-D-Glucose 1-phosphate 1,6-phosphomutase (EC 5.4.2.6), encoded by WP_206423593.1.
- CELB + H2O => 2 D-Glucose in the cytosol. cellobiose glucohydrolase (EC 3.2.1.21, 3.2.1.74), encoded by WP_087180667.1 or WP_087182551.1 or WP_087182289.1 or WP_087181902.1 or WP_087181406.1 or WP_087180669.1 or WP_087182642.1 or WP_242962381.1 or WP_087182640.1 or WP_242962383.1 or WP_087180668.1.
- Phosphate + Sucrose <=> D-Fructose + Glucose-1-phosphate in the cytosol. sucrose:phosphate alpha-D-glucosyltransferase (EC 2.4.1.7), encoded by WP_087179833.1.
- ATP + Glucose-1-phosphate => ADPglucose + PPi in the cytosol. ATP:alpha-D-glucose-1-phosphate adenylyltransferase (EC 2.7.7.27), encoded by WP_087180831.1 and WP_087180832.1.